One subsystem of AGORA2 Escherichia coli KTE22, a genome-scale metabolic model of Escherichia coli KTE22, version 2.01: 9 reactions and 11 genes.

1. Ferrochelatase, Cytosol
   Fe2+ + Protoporphyrin => 2 H+ + Protoheme  (cytosol)
   Genes: WEA_RS22475

2. Heme O synthase, EC 2.5.1.-
   Farnesyl diphosphate + H2O + Protoheme => Heme O + Diphosphate  (cytosol)
   Genes: WEA_RS22705

3. glutamate-1-semialdehyde aminotransferase, EC 5.4.3.8
   L-Glutamate 1-semialdehyde <=> 5-Amino-4-oxopentanoate  (cytosol)
   Genes: WEA_RS00880

4. Porphobilinogen Synthase, EC 4.2.1.24
   2 5-Amino-4-oxopentanoate => 2 H2O + H+ + Porphobilinogen  (cytosol)
   Genes: WEA_RS22965

5. Hydroxymethylbilane Synthase, EC 2.5.1.61, 4.3.1.8
   H2O + 4 Porphobilinogen => Hydroxymethylbilane + 4 Ammonium  (cytosol)
   Genes: WEA_RS05315

6. Uroporphyrinogen-Iii Synthase, EC 4.2.1.75
   Hydroxymethylbilane => H2O + Uroporphyrinogen III  (cytosol)
   Genes: (WP_000026059.1 or WEA_RS05320) or (WEA_RS23050 or WP_001275885.1)

7. Uroporphyrinogen Decarboxylase (Uroporphyrinogen Iii), EC 4.1.1.37
   4 H+ + Uroporphyrinogen III => 4 CO2 + Coproporphyrinogen III  (cytosol)
   Genes: WEA_RS04270

8. Coproporphyrinogen Oxidase (O2 Required), EC 1.3.3.3
   Coproporphyrinogen III + 2 H+ + O2 => 2 CO2 + 2 H2O + Protoporphyrinogen IX  (cytosol)
   Genes: WEA_RS12650

9. uroporphyrinogen decarboxylase (uroporphyrinogen I), EC 4.1.1.37
   UroporphyrinogenI + 4 H+ => 4 CO2 + Coproporphyrinogen I  (cytosol)
   Genes: WEA_RS04270

Subsystem: Heme synthesis